Path2Models BMID000000141660: C5-Branched dibasic acid metabolism
Organism: Staphylococcus aureus (strain COL)
6 reactions and 10 genes.
The model assigns no subsystems; reactions are grouped by the KEGG pathway of their KEGG reaction, so a group may be only a fragment of its pathway. Arrows are two-way because the pipeline did not curate directions.

1. R03898 (MNXR15483_i), EC 4.2.1.35
   H2O + citraconate(2-) <-> D-erythro-3-methylmalate(2-)  (intracellular)
   Genes: SACOL2048 or SACOL2049

2. (2R,3S)-3-methylmalate:NAD+ oxidoreductase (MNXR14719_i), EC 1.1.1.85, 1.1.1.n5
   NADH(2-) + CO(2) + 2-oxobutanoate <-> D-erythro-3-methylmalate(2-) + NAD(+)  (intracellular)
   Genes: SACOL2047

3. (R)-2-Methylmalate hydro-lyase (MNXR7636_i), EC 4.2.1.35
   H2O + citraconate(2-) <-> D-citramalate(2-)  (intracellular)
   Genes: SACOL2048 or SACOL2049

4. pyruvate:pyruvate acetaldehydetransferase (decarboxylating) (MNXR392_i), EC 2.2.1.6, 4.1.3.18
   H(+) + 2 pyruvate <-> CO(2) + 2-acetyllactate  (intracellular)
   Genes: SACOL2043 or SACOL2044 or SACOL2199

5. 2-Acetolactate carboxy-lyase (MNXR391_i), EC 4.1.1.5
   H(+) + 2-acetyllactate <-> CO(2) + (R)-acetoin  (intracellular)
   Genes: SACOL2198 or SACOL2617

6. Itaconate:CoA ligase (ADP-forming) (MNXR3139_i), EC 6.2.1.5
   CoA + itaconate(2-) + ATP <-> itaconyl-CoA(5-) + ADP + phosphate  (intracellular)
   Genes: SACOL1262 or SACOL1263